One subsystem of BiGGr 316435_10, a genome-scale metabolic model of Escherichia coli Nissle 1917 (genome 316435.10): 246 reactions and 25 genes (part 1 of 2).
The model file names no subsystems; reactions are grouped by the subsystem or pathway that their identifiers have in BiGG, VMH, KEGG or MetaCyc, so a group may be only a fragment of its pathway.

1. Glycerophosphodiester phosphodiesterase (Glycerophosphocholine), EC 3.1.4.2, 3.1.4.46
   choline alfoscerate + H2O => choline + sn-glycerol 3-phosphate(2-) + hydron  (cytosol)
   Genes: OOFGMAPI_03796

2. Phosphatidylglycerol synthase (n-C18:0)
   CDP-1,2-dioctadecanoylglycerol + sn-glycerol 3-phosphate(2-) => Phosphatidylglycerophosphate (dioctadecanoyl, n-C18:0) + cytidine 5'-monophosphate(2-) + hydron  (cytosol)
   Genes: OOFGMAPI_02080

3. Phosphatidylglycerol phosphate phosphatase (n-C18:0)
   Phosphatidylglycerophosphate (dioctadecanoyl, n-C18:0) + H2O => Phosphatidylglycerol (dioctadecanoyl, n-C18:0) + phosphate  (cytosol)
   Genes: OOFGMAPI_00482 or OOFGMAPI_01480

4. Lysophospholipase L2 (acyltransferase, 2-acyl-glycerophosphoglycerol, n-C18:0)
   2-Acyl-sn-glycero-3-phosphoglycerol (n-C18:0) + Phosphatidylglycerol (dioctadecanoyl, n-C18:0) => Acyl phosphatidylglycerol (n-C18:0) + sn-glycero-3-phosphoglycerol(1-)  (cytosol)
   Genes: OOFGMAPI_04220

5. Glycerophosphodiester phosphodiesterase (Glycerophosphoglycerol), EC 3.1.4.46
   sn-glycero-3-phosphoglycerol(1-) + H2O => sn-glycerol 3-phosphate(2-) + glycerol + hydron  (cytosol)
   Genes: OOFGMAPI_03796

6. Glycerol-3-phosphate acyltransferase (C14:1)
   Cis-tetradec-7-enoyl-[acyl-carrier protein] (n-C14:1) + sn-glycerol 3-phosphate(2-) => 1-tetradec-7-enoyl-sn-glycerol 3-phosphate + Acyl carrier protein  (cytosol)
   Genes: OOFGMAPI_01217 and OOFGMAPI_04489

7. 1-tetradec-7-enoyl-sn-glycerol 3-phosphate O-acyltransferase (n-C14:1)
   1-tetradec-7-enoyl-sn-glycerol 3-phosphate + Cis-tetradec-7-enoyl-[acyl-carrier protein] (n-C14:1) => Acyl carrier protein + 1,2-ditetradec-7-enoyl-sn-glycerol 3-phosphate  (cytosol)
   Genes: OOFGMAPI_03340

8. CDP-diacylglycerol synthetase (n-C14:1)
   1,2-ditetradec-7-enoyl-sn-glycerol 3-phosphate + CTP(4-) + hydron => CDP-1,2-ditetradec-7-enoylglycerol + diphosphate(3-)  (cytosol)
   Genes: OOFGMAPI_00183

9. CDP-Diacylglycerol pyrophostatase (n-C14:1)
   CDP-1,2-ditetradec-7-enoylglycerol + H2O => 1,2-ditetradec-7-enoyl-sn-glycerol 3-phosphate + cytidine 5'-monophosphate(2-) + 2 hydron  (cytosol)
   Genes: OOFGMAPI_04341

10. Phosphatidate phosphatase (n-C14:1)
   1,2-ditetradec-7-enoyl-sn-glycerol 3-phosphate + H2O => 1,2-di-(7Z-tetradecenoyl)-sn-glycerol + phosphate  (cytosol)
   Genes: OOFGMAPI_01480

11. Diacylglycerol kinase (n-C14:1)
   1,2-di-(7Z-tetradecenoyl)-sn-glycerol + ATP(4-) => 1,2-ditetradec-7-enoyl-sn-glycerol 3-phosphate + ADP(3-) + hydron  (cytosol)
   Genes: OOFGMAPI_04490

12. CDP-diacylglycerol synthetase (n-C16:0), EC 2.7.7.41
   CTP(4-) + hydron + 1,2-dihexadecanoyl-sn-glycerol-3-phosphate(2-) => CDP-dipalmitoyl-sn-glycerol(2-) + diphosphate(3-)  (cytosol)
   Genes: OOFGMAPI_00183

13. CDP-Diacylglycerol pyrophostatase (n-C16:0), EC 3.6.1.26
   CDP-dipalmitoyl-sn-glycerol(2-) + H2O => cytidine 5'-monophosphate(2-) + 2 hydron + 1,2-dihexadecanoyl-sn-glycerol-3-phosphate(2-)  (cytosol)
   Genes: OOFGMAPI_04341

14. CDP-diacylglycerol synthetase (n-C16:1)
   1,2-dihexadec-9-enoyl-sn-glycerol 3-phosphate + CTP(4-) + hydron => CDP-1,2-dihexadec-9-enoylglycerol + diphosphate(3-)  (cytosol)
   Genes: OOFGMAPI_00183

15. CDP-Diacylglycerol pyrophostatase (n-C16:1)
   CDP-1,2-dihexadec-9-enoylglycerol + H2O => 1,2-dihexadec-9-enoyl-sn-glycerol 3-phosphate + cytidine 5'-monophosphate(2-) + 2 hydron  (cytosol)
   Genes: OOFGMAPI_04341

16. Phosphatidate phosphatase (n-C16:1)
   1,2-dihexadec-9-enoyl-sn-glycerol 3-phosphate + H2O => 1,2-di-palmitoleoyl-2-sn-glycerol + phosphate  (cytosol)
   Genes: OOFGMAPI_01480

17. Diacylglycerol kinase (n-C16:1)
   1,2-di-palmitoleoyl-2-sn-glycerol + ATP(4-) => 1,2-dihexadec-9-enoyl-sn-glycerol 3-phosphate + ADP(3-) + hydron  (cytosol)
   Genes: OOFGMAPI_04490

18. CDP-diacylglycerol synthetase (n-C18:1)
   1,2-dioctadec-11-enoyl-sn-glycerol 3-phosphate + CTP(4-) + hydron => CDP-1,2-dioctadec-11-enoylglycerol + diphosphate(3-)  (cytosol)
   Genes: OOFGMAPI_00183

19. CDP-Diacylglycerol pyrophostatase (n-C18:1)
   CDP-1,2-dioctadec-11-enoylglycerol + H2O => 1,2-dioctadec-11-enoyl-sn-glycerol 3-phosphate + cytidine 5'-monophosphate(2-) + 2 hydron  (cytosol)
   Genes: OOFGMAPI_04341

20. Phosphatidate phosphatase (n-C18:1)
   1,2-dioctadec-11-enoyl-sn-glycerol 3-phosphate + H2O => 1,2-di-[(11Z)-octadecenoyl]glycerol + phosphate  (cytosol)
   Genes: OOFGMAPI_01480

21. Diacylglycerol kinase (n-C18:1)
   1,2-di-[(11Z)-octadecenoyl]glycerol + ATP(4-) => 1,2-dioctadec-11-enoyl-sn-glycerol 3-phosphate + ADP(3-) + hydron  (cytosol)
   Genes: OOFGMAPI_04490

22. CDP-diacylglycerol synthetase (n-C14:0)
   CTP(4-) + hydron + 1,2-dimyrsitoylphosphatidate(2-) => CDP-1,2-ditetradecanoylglycerol + diphosphate(3-)  (cytosol)
   Genes: OOFGMAPI_00183

23. Phosphatidylserine syntase (n-C14:0)
   CDP-1,2-ditetradecanoylglycerol + L-serine => Phosphatidylserine (ditetradecanoyl, n-C14:0) + cytidine 5'-monophosphate(2-) + hydron  (cytosol)
   Genes: OOFGMAPI_02804

24. Phosphatidylserine decarboxylase (n-C14:0)
   Phosphatidylserine (ditetradecanoyl, n-C14:0) + hydron => Phosphatidylethanolamine (ditetradecanoyl, n-C14:0) + CO2  (cytosol)
   Genes: OOFGMAPI_04652

25. CDP-diacylglycerol synthetase (n-C18:0)
   1,2-dioctadecanoyl-sn-glycerol 3-phosphate + CTP(4-) + hydron => CDP-1,2-dioctadecanoylglycerol + diphosphate(3-)  (cytosol)
   Genes: OOFGMAPI_00183

26. Phosphatidylserine syntase (n-C18:0)
   CDP-1,2-dioctadecanoylglycerol + L-serine => Phosphatidylserine (dioctadecanoyl, n-C18:0) + cytidine 5'-monophosphate(2-) + hydron  (cytosol)
   Genes: OOFGMAPI_02804

27. Phosphatidylserine decarboxylase (n-C18:0)
   Phosphatidylserine (dioctadecanoyl, n-C18:0) + hydron => CO2 + 1,2-distearoylphosphatidylethanolamine zwitterion  (cytosol)
   Genes: OOFGMAPI_04652

28. aldose reductase (acetol)
   hydroxyacetone + hydron + NADH(2-) => (R)-propane-1,2-diol + NAD(1-)  (cytosol)
   Genes: OOFGMAPI_04383

29. Phosphatidylserine decarboxylase (n-C16:0)
   Phosphatidylserine (dihexadecanoyl, n-C16:0) + hydron => CO2 + 1,2-dihexadecanoyl-sn-glycero-3-phosphoethanolamine zwitterion  (cytosol)
   Genes: OOFGMAPI_04652

30. Phosphatidylserine decarboxylase (n-C16:1)
   Phosphatidylserine (dihexadec-9-enoyl, n-C16:1) + hydron => Phosphatidylethanolamine (dihexadec-9enoyl, n-C16:1) + CO2  (cytosol)
   Genes: OOFGMAPI_04652

31. Cyclopropane fatty acid synthase (Phosphatidylethanolamine, n-C16:0)
   Phosphatidylethanolamine (dihexadec-9enoyl, n-C16:1) + 2 (S)-S-adenosyl-L-methionine => Cyclopropane phosphatidylethanolamine (dihexadec-9,10-cyclo-anoyl, n-C16:0 cyclo) + 2 S-adenosyl-L-homocysteine zwitterion + 2 hydron  (cytosol)
   Genes: OOFGMAPI_01771

32. Phosphatidylserine decarboxylase (n-C14:1)
   Phosphatidylserine (ditetradec-7-enoyl, n-C14:1) + hydron => Phosphatidylethanolamine (ditetradec-7-enoyl, n-C14:1) + CO2  (cytosol)
   Genes: OOFGMAPI_04652

33. Phosphatidylserine decarboxylase (n-C12:0)
   Phosphatidylserine (didodecanoyl, n-C12:0) + hydron => Phosphatidylethanolamine (didodecanoyl, n-C12:0) + CO2  (cytosol)
   Genes: OOFGMAPI_04652

34. CDP-diacylglycerol synthetase (n-C12:0)
   1,2-didodecanoyl-sn-glycerol 3-phosphate + CTP(4-) + hydron => CDP-1,2-didodecanoylglycerol + diphosphate(3-)  (cytosol)
   Genes: OOFGMAPI_01562

35. Phosphatidylglycerol synthase (n-C12:0)
   CDP-1,2-didodecanoylglycerol + sn-glycerol 3-phosphate(2-) => Phosphatidylglycerophosphate (didodecanoyl, n-C12:0) + cytidine 5'-monophosphate(2-) + hydron  (cytosol)
   Genes: OOFGMAPI_02080

36. Phosphatidylglycerol phosphate phosphatase (n-C14:0)
   Phosphatidylglycerophosphate (didodecanoyl, n-C12:0) + H2O => Phosphatidylglycerol (didodecanoyl, n-C12:0) + phosphate  (cytosol)
   Genes: OOFGMAPI_00482 or OOFGMAPI_01480

37. Lysophospholipase L2 (acyltransferase, 2-acyl-glycerophosphoglycerol, n-C12:0)
   2-Acyl-sn-glycero-3-phosphoglycerol (n-C12:0) + Phosphatidylglycerol (didodecanoyl, n-C12:0) => Acyl phosphatidylglycerol (n-C12:0) + sn-glycero-3-phosphoglycerol(1-)  (cytosol)
   Genes: OOFGMAPI_04220

38. Lysophospholipase L2 (acyltransferase, 2-acyl-glycerophosphoethanolamine, n-C12:0)
   2-Acyl-sn-glycero-3-phosphoethanolamine (n-C12:0) + Phosphatidylglycerol (didodecanoyl, n-C12:0) => Acyl phosphatidylglycerol (n-C12:0) + glycerophosphatidylethanolamine  (cytosol)
   Genes: OOFGMAPI_04220

39. Glycerophosphodiester phosphodiesterase (Glycerophosphoethanolamine), EC 3.1.4.2, 3.1.4.46
   glycerophosphatidylethanolamine + H2O => ethanolaminium(1+) + sn-glycerol 3-phosphate(2-) + hydron  (cytosol)
   Genes: OOFGMAPI_03796

40. Glycerol-3-phosphate acyltransferase (C18:1)
   Cis-octadec-11-enoyl-[acyl-carrier protein] (n-C18:1) + sn-glycerol 3-phosphate(2-) => 1-octadec-11-enoyl-sn-glycerol 3-phosphate + Acyl carrier protein  (cytosol)
   Genes: OOFGMAPI_01217 and OOFGMAPI_04489

41. 1-octadec-7-enoyl-sn-glycerol 3-phosphate O-acyltransferase (n-C18:1)
   1-octadec-11-enoyl-sn-glycerol 3-phosphate + Cis-octadec-11-enoyl-[acyl-carrier protein] (n-C18:1) => Acyl carrier protein + 1,2-dioctadec-11-enoyl-sn-glycerol 3-phosphate  (cytosol)
   Genes: OOFGMAPI_03340

42. Phosphatidylglycerol synthase (n-C14:1)
   CDP-1,2-ditetradec-7-enoylglycerol + sn-glycerol 3-phosphate(2-) => Phosphatidylglycerophosphate (ditetradec-7-enoyl, n-C14:1) + cytidine 5'-monophosphate(2-) + hydron  (cytosol)
   Genes: OOFGMAPI_02080

43. Phosphatidylglycerol phosphate phosphatase (n-C14:1)
   Phosphatidylglycerophosphate (ditetradec-7-enoyl, n-C14:1) + H2O => Phosphatidylglycerol (ditetradec-7-enoyl, n-C14:1) + phosphate  (cytosol)
   Genes: OOFGMAPI_00482 or OOFGMAPI_01480

44. Lysophospholipase L2 (acyltransferase, 2-acyl-glycerophosphoglycerol, n-C14:1)
   2-Acyl-sn-glycero-3-phosphoglycerol (n-C14:1) + Phosphatidylglycerol (ditetradec-7-enoyl, n-C14:1) => Acyl phosphatidylglycerol (n-C14:1) + sn-glycero-3-phosphoglycerol(1-)  (cytosol)
   Genes: OOFGMAPI_04220

45. Lysophospholipase L2 (acyltransferase, 2-acyl-glycerophosphoethanolamine, n-C14:1)
   2-Acyl-sn-glycero-3-phosphoethanolamine (n-C14:1) + Phosphatidylglycerol (ditetradec-7-enoyl, n-C14:1) => Acyl phosphatidylglycerol (n-C14:1) + glycerophosphatidylethanolamine  (cytosol)
   Genes: OOFGMAPI_04220

46. Phosphatidylserine decarboxylase (n-C18:1)
   Phosphatidylserine (dioctadec-11-enoyl, n-C18:1) + hydron => Phosphatidylethanolamine (dioctadec-11-enoyl, n-C18:1) + CO2  (cytosol)
   Genes: OOFGMAPI_04652

47. Cyclopropane fatty acid synthase (Phosphatidylethanolamine, n-C18:0)
   Phosphatidylethanolamine (dioctadec-11-enoyl, n-C18:1) + 2 (S)-S-adenosyl-L-methionine => Cyclopropane phosphatidylethanolamine (dioctadec-11,12-cyclo-anoyl, n-C18:0 cyclo) + 2 S-adenosyl-L-homocysteine zwitterion + 2 hydron  (cytosol)
   Genes: OOFGMAPI_01771

48. Acyl-(acyl carrier protein):phosphate acyltransferase (C14:0)
   Myristoyl-ACP (n-C14:0ACP) + hydron + phosphate => Acyl carrier protein + Tetradecanoyl-phosphate (n-C14:0)  (cytosol)
   Genes: OOFGMAPI_01217 and OOFGMAPI_01213

49. Acyl-phosphate:glycerol-3-phosphate acyltransferase (C14:0)
   Tetradecanoyl-phosphate (n-C14:0) + sn-glycerol 3-phosphate(2-) => 1-tetradecanoyl-sn-glycerol 3-phosphate + hydron + phosphate  (cytosol)
   Genes: OOFGMAPI_03390

50. 1-tetradecanoyl-sn-glycerol 3-phosphate O-acyltransferase (n-C14:0)
   1-tetradecanoyl-sn-glycerol 3-phosphate + Myristoyl-ACP (n-C14:0ACP) => Acyl carrier protein + 1,2-dimyrsitoylphosphatidate(2-)  (cytosol)
   Genes: OOFGMAPI_03340

51. Phosphatidate phosphatase (n-C14:0)
   H2O + 1,2-dimyrsitoylphosphatidate(2-) => 1,2 ditetradecanoylglycerol + phosphate  (cytosol)
   Genes: OOFGMAPI_01480

52. diacylglycerol kinase (n-C14:0)
   1,2 ditetradecanoylglycerol + ATP(4-) => ADP(3-) + hydron + 1,2-dimyrsitoylphosphatidate(2-)  (cytosol)
   Genes: OOFGMAPI_04490

53. Acyl-(acyl carrier protein):phosphate acyltransferase (C14:1)
   Cis-tetradec-7-enoyl-[acyl-carrier protein] (n-C14:1) + hydron + phosphate => Acyl carrier protein + Tetradecanoyl-phosphate (n-C14:1)  (cytosol)
   Genes: OOFGMAPI_01217 and OOFGMAPI_01213

54. Acyl-phosphate:glycerol-3-phosphate acyltransferase (C14:1)
   Tetradecanoyl-phosphate (n-C14:1) + sn-glycerol 3-phosphate(2-) => 1-tetradec-7-enoyl-sn-glycerol 3-phosphate + hydron + phosphate  (cytosol)
   Genes: OOFGMAPI_03390

55. Acyl-(acyl carrier protein):phosphate acyltransferase (C16:1)
   Cis-hexadec-9-enoyl-[acyl-carrier protein] (n-C16:1) + hydron + phosphate => Acyl carrier protein + Hexadecanoyl-phosphate (n-C16:1)  (cytosol)
   Genes: OOFGMAPI_01217 and OOFGMAPI_01213

56. Acyl-phosphate:glycerol-3-phosphate acyltransferase (C16:1)
   Hexadecanoyl-phosphate (n-C16:1) + sn-glycerol 3-phosphate(2-) => 1-hexadec-9-enoyl-sn-glycerol 3-phosphate + hydron + phosphate  (cytosol)
   Genes: OOFGMAPI_03390

57. 1-hexadec-7-enoyl-sn-glycerol 3-phosphate O-acyltransferase (n-C16:1)
   1-hexadec-9-enoyl-sn-glycerol 3-phosphate + Cis-hexadec-9-enoyl-[acyl-carrier protein] (n-C16:1) => Acyl carrier protein + 1,2-dihexadec-9-enoyl-sn-glycerol 3-phosphate  (cytosol)
   Genes: OOFGMAPI_03340

58. Acyl-(acyl carrier protein):phosphate acyltransferase (C18:0)
   Octadecanoyl-ACP (n-C18:0ACP) + hydron + phosphate => Acyl carrier protein + Octadecanoyl-phosphate (n-C18:0)  (cytosol)
   Genes: OOFGMAPI_01217 and OOFGMAPI_01213

59. Acyl-phosphate:glycerol-3-phosphate acyltransferase (C18:0)
   Octadecanoyl-phosphate (n-C18:0) + sn-glycerol 3-phosphate(2-) => 1-stearoyl-sn-glycero-3-phosphate(2-) + hydron + phosphate  (cytosol)
   Genes: OOFGMAPI_03390

60. 1-octadecanoyl-sn-glycerol 3-phosphate O-acyltransferase (n-C18:0)
   1-stearoyl-sn-glycero-3-phosphate(2-) + Octadecanoyl-ACP (n-C18:0ACP) => Acyl carrier protein + 1,2-dioctadecanoyl-sn-glycerol 3-phosphate  (cytosol)
   Genes: OOFGMAPI_03340

61. Phosphatidate phosphatase (n-C18:0)
   1,2-dioctadecanoyl-sn-glycerol 3-phosphate + H2O => 1,2-dioctadecanoyl-sn-glycerol + phosphate  (cytosol)
   Genes: OOFGMAPI_01480

62. Diacylglycerol kinase (n-C18:0)
   1,2-dioctadecanoyl-sn-glycerol + ATP(4-) => 1,2-dioctadecanoyl-sn-glycerol 3-phosphate + ADP(3-) + hydron  (cytosol)
   Genes: OOFGMAPI_04490

63. Acyl-(acyl carrier protein):phosphate acyltransferase (C12:0)
   Dodecanoyl-ACP (n-C12:0ACP) + hydron + phosphate => Acyl carrier protein + Dodecanoly-phosphate (n-C12:0)  (cytosol)
   Genes: OOFGMAPI_01217 and OOFGMAPI_01213

64. Acyl-phosphate:glycerol-3-phosphate acyltransferase (C12:0)
   Dodecanoly-phosphate (n-C12:0) + sn-glycerol 3-phosphate(2-) => 1-lauroyl-sn-glycerol 3-phosphate(2-) + hydron + phosphate  (cytosol)
   Genes: OOFGMAPI_03390

65. 1-tetradecanoyl-sn-glycerol 3-phosphate O-acyltransferase (n-C12:0)
   1-lauroyl-sn-glycerol 3-phosphate(2-) + Dodecanoyl-ACP (n-C12:0ACP) => Acyl carrier protein + 1,2-didodecanoyl-sn-glycerol 3-phosphate  (cytosol)
   Genes: OOFGMAPI_03340

66. Phosphatidate phosphatase (n-C12:0)
   1,2-didodecanoyl-sn-glycerol 3-phosphate + H2O => 1,2-dilauroyl-sn-glycerol + phosphate  (cytosol)
   Genes: OOFGMAPI_01480

67. Diacylglycerol kinase (n-C12:0)
   1,2-dilauroyl-sn-glycerol + ATP(4-) => 1,2-didodecanoyl-sn-glycerol 3-phosphate + ADP(3-) + hydron  (cytosol)
   Genes: OOFGMAPI_04490

68. Acyl-(acyl carrier protein):phosphate acyltransferase (C16:0)
   Palmitoyl-ACP (n-C16:0ACP) + hydron + phosphate => Acyl carrier protein + Hexadecanoyl-phosphate (n-C16:0)  (cytosol)
   Genes: OOFGMAPI_01217 and OOFGMAPI_01213

69. Acylphosphatase (C16:0)
   Hexadecanoyl-phosphate (n-C16:0) + H2O => 2 hydron + hexadecanoate + phosphate  (cytosol)
   Genes: OOFGMAPI_00975

70. Acyl-(acyl carrier protein):phosphate acyltransferase (C18:1)
   Cis-octadec-11-enoyl-[acyl-carrier protein] (n-C18:1) + hydron + phosphate => Acyl carrier protein + Octadecanoyl-phosphate (n-C18:1)  (cytosol)
   Genes: OOFGMAPI_01217 and OOFGMAPI_01213

71. Acyl-phosphate:glycerol-3-phosphate acyltransferase (C18:1)
   Octadecanoyl-phosphate (n-C18:1) + sn-glycerol 3-phosphate(2-) => 1-octadec-11-enoyl-sn-glycerol 3-phosphate + hydron + phosphate  (cytosol)
   Genes: OOFGMAPI_03390

72. Acylphosphatase (C18:1)
   Octadecanoyl-phosphate (n-C18:1) + H2O => 2 hydron + oleate + phosphate  (cytosol)
   Genes: OOFGMAPI_00975

73. 2-acyl-glycerophospho-glycerol acyltransferase (n-C18:1)
   2-Acyl-sn-glycero-3-phosphoglycerol (n-C18:1) + ATP(4-) + oleate => Phosphatidylglycerol (dioctadec-11-enoyl, n-C18:1) + adenosine 5'-monophosphate(2-) + diphosphate(3-)  (cytosol)
   Genes: OOFGMAPI_03063

74. Lysophospholipase L2 (acyltransferase, 2-acyl-glycerophosphoglycerol, n-C18:1)
   2-Acyl-sn-glycero-3-phosphoglycerol (n-C18:1) + Phosphatidylglycerol (dioctadec-11-enoyl, n-C18:1) => Acyl phosphatidylglycerol (n-C18:1) + sn-glycero-3-phosphoglycerol(1-)  (cytosol)
   Genes: OOFGMAPI_04220

75. Lysophospholipase L2 (acyltransferase, 2-acyl-glycerophosphoethanolamine, n-C18:1)
   2-Acyl-sn-glycero-3-phosphoethanolamine (n-C18:1) + Phosphatidylglycerol (dioctadec-11-enoyl, n-C18:1) => Acyl phosphatidylglycerol (n-C18:1) + glycerophosphatidylethanolamine  (cytosol)
   Genes: OOFGMAPI_04220

76. Cyclopropane fatty acid synthase (Phosphatidylglycerol, n-C18:0)
   Phosphatidylglycerol (dioctadec-11-enoyl, n-C18:1) + 2 (S)-S-adenosyl-L-methionine => Cyclopropane phosphatidylglycerol (dioctadec-11,12-cyclo-anoyl, n-C18:0 cyclo) + 2 S-adenosyl-L-homocysteine zwitterion + 2 hydron  (cytosol)
   Genes: OOFGMAPI_01771

77. 2-acyl-glycerophospho-ethanolamine acyltransferase (n-C18:1)
   2-Acyl-sn-glycero-3-phosphoethanolamine (n-C18:1) + ATP(4-) + oleate => Phosphatidylethanolamine (dioctadec-11-enoyl, n-C18:1) + adenosine 5'-monophosphate(2-) + diphosphate(3-)  (cytosol)
   Genes: OOFGMAPI_03063

78. 2-acyl-glycerophospho-ethanolamine acyltransferase (n-C16:0), EC 2.3.1.40
   2-hexadecanoyl-sn-glycero-3-phosphoethanolamine zwitterion + ATP(4-) + hexadecanoate => adenosine 5'-monophosphate(2-) + 1,2-dihexadecanoyl-sn-glycero-3-phosphoethanolamine zwitterion + diphosphate(3-)  (cytosol)
   Genes: OOFGMAPI_03063

79. 2-acyl-glycerophospho-glycerol acyltransferase (n-C16:0)
   2-Acyl-sn-glycero-3-phosphoglycerol (n-C16:0) + ATP(4-) + hexadecanoate => Phosphatidylglycerol (dihexadecanoyl, n-C16:0) + adenosine 5'-monophosphate(2-) + diphosphate(3-)  (cytosol)
   Genes: OOFGMAPI_03063

80. Lysophospholipase L2 (acyltransferase, 2-acyl-glycerophosphoglycerol, n-C16:0)
   2-Acyl-sn-glycero-3-phosphoglycerol (n-C16:0) + Phosphatidylglycerol (dihexadecanoyl, n-C16:0) => Acyl phosphatidylglycerol (n-C16:0) + sn-glycero-3-phosphoglycerol(1-)  (cytosol)
   Genes: OOFGMAPI_04220

81. Lysophospholipase L2 (acyltransferase, 2-acyl-glycerophosphoethanolamine, n-C16:0)
   2-hexadecanoyl-sn-glycero-3-phosphoethanolamine zwitterion + Phosphatidylglycerol (dihexadecanoyl, n-C16:0) => Acyl phosphatidylglycerol (n-C16:0) + glycerophosphatidylethanolamine  (cytosol)
   Genes: OOFGMAPI_04220

82. Acyl-phosphate:glycerol-3-phosphate acyltransferase (C16:0)
   Hexadecanoyl-phosphate (n-C16:0) + sn-glycerol 3-phosphate(2-) => 1-palmitoyl-sn-glycerol 3-phosphate(2-) + hydron + phosphate  (cytosol)
   Genes: OOFGMAPI_03390

83. 1-hexadecanoyl-sn-glycerol 3-phosphate O-acyltransferase (n-C16:0)
   1-palmitoyl-sn-glycerol 3-phosphate(2-) + Palmitoyl-ACP (n-C16:0ACP) => Acyl carrier protein + 1,2-dihexadecanoyl-sn-glycerol-3-phosphate(2-)  (cytosol)
   Genes: OOFGMAPI_03340

84. Phosphatidate phosphatase (n-C16:0), EC 3.1.3.4
   H2O + 1,2-dihexadecanoyl-sn-glycerol-3-phosphate(2-) => 1,2-dipalmitoyl-sn-glycerol + phosphate  (cytosol)
   Genes: OOFGMAPI_01480

85. diacylglycerol kinase (n-C16:0), EC 2.7.1.107
   1,2-dipalmitoyl-sn-glycerol + ATP(4-) => ADP(3-) + hydron + 1,2-dihexadecanoyl-sn-glycerol-3-phosphate(2-)  (cytosol)
   Genes: OOFGMAPI_04490

86. Acylphosphatase (C12:0)
   Dodecanoly-phosphate (n-C12:0) + H2O => dodecanoate + 2 hydron + phosphate  (cytosol)
   Genes: OOFGMAPI_00975

87. 2-acyl-glycerophospho-ethanolamine acyltransferase (n-C12:0)
   2-Acyl-sn-glycero-3-phosphoethanolamine (n-C12:0) + ATP(4-) + dodecanoate => Phosphatidylethanolamine (didodecanoyl, n-C12:0) + adenosine 5'-monophosphate(2-) + diphosphate(3-)  (cytosol)
   Genes: OOFGMAPI_03063

88. 2-acyl-glycerophospho-glycerol acyltransferase (n-C12:0)
   2-Acyl-sn-glycero-3-phosphoglycerol (n-C12:0) + ATP(4-) + dodecanoate => Phosphatidylglycerol (didodecanoyl, n-C12:0) + adenosine 5'-monophosphate(2-) + diphosphate(3-)  (cytosol)
   Genes: OOFGMAPI_03063

89. Acylphosphatase (C18:0)
   Octadecanoyl-phosphate (n-C18:0) + H2O => 2 hydron + octadecanoate + phosphate  (cytosol)
   Genes: OOFGMAPI_00975

90. 2-acyl-glycerophospho-glycerol acyltransferase (n-C18:0)
   2-Acyl-sn-glycero-3-phosphoglycerol (n-C18:0) + ATP(4-) + octadecanoate => Phosphatidylglycerol (dioctadecanoyl, n-C18:0) + adenosine 5'-monophosphate(2-) + diphosphate(3-)  (cytosol)
   Genes: OOFGMAPI_03063

91. Lysophospholipase L2 (acyltransferase, 2-acyl-glycerophosphoethanolamine, n-C18:0)
   2-octadecanoyl-sn-glycero-3-phosphoethanolamine + Phosphatidylglycerol (dioctadecanoyl, n-C18:0) => Acyl phosphatidylglycerol (n-C18:0) + glycerophosphatidylethanolamine  (cytosol)
   Genes: OOFGMAPI_04220

92. 2-acyl-glycerophospho-ethanolamine acyltransferase (n-C18:0), EC 2.3.1.40
   2-octadecanoyl-sn-glycero-3-phosphoethanolamine + ATP(4-) + octadecanoate => adenosine 5'-monophosphate(2-) + 1,2-distearoylphosphatidylethanolamine zwitterion + diphosphate(3-)  (cytosol)
   Genes: OOFGMAPI_03063

93. Acylphosphatase (C16:1)
   Hexadecanoyl-phosphate (n-C16:1) + H2O => 2 hydron + palmitoleate + phosphate  (cytosol)
   Genes: OOFGMAPI_00975

94. 2-acyl-glycerophospho-ethanolamine acyltransferase (n-C16:1)
   2-Acyl-sn-glycero-3-phosphoethanolamine (n-C16:1) + ATP(4-) + palmitoleate => Phosphatidylethanolamine (dihexadec-9enoyl, n-C16:1) + adenosine 5'-monophosphate(2-) + diphosphate(3-)  (cytosol)
   Genes: OOFGMAPI_03063

95. 2-acyl-glycerophospho-glycerol acyltransferase (n-C16:1)
   2-Acyl-sn-glycero-3-phosphoglycerol (n-C16:1) + ATP(4-) + palmitoleate => Phosphatidylglycerol (dihexadec-9-enoyl, n-C16:1) + adenosine 5'-monophosphate(2-) + diphosphate(3-)  (cytosol)
   Genes: OOFGMAPI_03063

96. Lysophospholipase L2 (acyltransferase, 2-acyl-glycerophosphoglycerol, n-C16:1)
   2-Acyl-sn-glycero-3-phosphoglycerol (n-C16:1) + Phosphatidylglycerol (dihexadec-9-enoyl, n-C16:1) => Acyl phosphatidylglycerol (n-C16:1) + sn-glycero-3-phosphoglycerol(1-)  (cytosol)
   Genes: OOFGMAPI_04220

97. Cyclopropane fatty acid synthase (Phosphatidylglycerol, n-C16:0)
   Phosphatidylglycerol (dihexadec-9-enoyl, n-C16:1) + 2 (S)-S-adenosyl-L-methionine => Cyclopropane phosphatidylglycerol (dihexadec-9,10-cyclo-anoyl, n-C16:0 cyclo) + 2 S-adenosyl-L-homocysteine zwitterion + 2 hydron  (cytosol)
   Genes: OOFGMAPI_01771

98. Lysophospholipase L2 (acyltransferase, 2-acyl-glycerophosphoethanolamine, n-C16:1)
   2-Acyl-sn-glycero-3-phosphoethanolamine (n-C16:1) + Phosphatidylglycerol (dihexadec-9-enoyl, n-C16:1) => Acyl phosphatidylglycerol (n-C16:1) + glycerophosphatidylethanolamine  (cytosol)
   Genes: OOFGMAPI_04220

99. Acylphosphatase (C14:1)
   Tetradecanoyl-phosphate (n-C14:1) + H2O => 2 hydron + phosphate + myristoleate  (cytosol)
   Genes: OOFGMAPI_00975

100. 2-acyl-glycerophospho-ethanolamine acyltransferase (n-C14:1)
   2-Acyl-sn-glycero-3-phosphoethanolamine (n-C14:1) + ATP(4-) + myristoleate => Phosphatidylethanolamine (ditetradec-7-enoyl, n-C14:1) + adenosine 5'-monophosphate(2-) + diphosphate(3-)  (cytosol)
   Genes: OOFGMAPI_03063

101. 2-acyl-glycerophospho-glycerol acyltransferase (n-C14:1)
   2-Acyl-sn-glycero-3-phosphoglycerol (n-C14:1) + ATP(4-) + myristoleate => Phosphatidylglycerol (ditetradec-7-enoyl, n-C14:1) + adenosine 5'-monophosphate(2-) + diphosphate(3-)  (cytosol)
   Genes: OOFGMAPI_03063

102. Acylphosphatase (C14:0)
   Tetradecanoyl-phosphate (n-C14:0) + H2O => 2 hydron + phosphate + tetradecanoate  (cytosol)
   Genes: OOFGMAPI_00975

103. 2-acyl-glycerophospho-ethanolamine acyltransferase (n-C14:0)
   PE(0:0/14:0) + ATP(4-) + tetradecanoate => Phosphatidylethanolamine (ditetradecanoyl, n-C14:0) + adenosine 5'-monophosphate(2-) + diphosphate(3-)  (cytosol)
   Genes: OOFGMAPI_03063

104. 2-acyl-glycerophospho-glycerol acyltransferase (n-C14:0)
   2-Acyl-sn-glycero-3-phosphoglycerol (n-C14:0) + ATP(4-) + tetradecanoate => Phosphatidylglycerol (ditetradecanoyl, n-C14:0) + adenosine 5'-monophosphate(2-) + diphosphate(3-)  (cytosol)
   Genes: OOFGMAPI_03063

105. Lysophospholipase L2 (acyltransferase, 2-acyl-glycerophosphoglycerol, n-C14:0)
   2-Acyl-sn-glycero-3-phosphoglycerol (n-C14:0) + Phosphatidylglycerol (ditetradecanoyl, n-C14:0) => Acyl phosphatidylglycerol (n-C14:0) + sn-glycero-3-phosphoglycerol(1-)  (cytosol)
   Genes: OOFGMAPI_04220

106. Lysophospholipase L2 (acyltransferase, 2-acyl-glycerophosphoethanolamine, n-C14:0)
   PE(0:0/14:0) + Phosphatidylglycerol (ditetradecanoyl, n-C14:0) => Acyl phosphatidylglycerol (n-C14:0) + glycerophosphatidylethanolamine  (cytosol)
   Genes: OOFGMAPI_04220

107. Glycerol-3-phosphate acyltransferase (C14:0)
   Myristoyl-ACP (n-C14:0ACP) + sn-glycerol 3-phosphate(2-) => 1-tetradecanoyl-sn-glycerol 3-phosphate + Acyl carrier protein  (cytosol)
   Genes: OOFGMAPI_01217 and OOFGMAPI_04489

108. Glycerol-3-phosphate acyltransferase (C16:0)
   Palmitoyl-ACP (n-C16:0ACP) + sn-glycerol 3-phosphate(2-) => 1-palmitoyl-sn-glycerol 3-phosphate(2-) + Acyl carrier protein  (cytosol)
   Genes: OOFGMAPI_01217 and OOFGMAPI_04489

109. Glycerol-3-phosphate acyltransferase (C16:1)
   Cis-hexadec-9-enoyl-[acyl-carrier protein] (n-C16:1) + sn-glycerol 3-phosphate(2-) => 1-hexadec-9-enoyl-sn-glycerol 3-phosphate + Acyl carrier protein  (cytosol)
   Genes: OOFGMAPI_01217 and OOFGMAPI_04489

110. Phosphatidylglycerol synthase (n-C16:0)
   CDP-dipalmitoyl-sn-glycerol(2-) + sn-glycerol 3-phosphate(2-) => Phosphatidylglycerophosphate (dihexadecanoyl, n-C16:0) + cytidine 5'-monophosphate(2-) + hydron  (cytosol)
   Genes: OOFGMAPI_02080

111. Phosphatidylglycerol phosphate phosphatase (n-C16:0)
   Phosphatidylglycerophosphate (dihexadecanoyl, n-C16:0) + H2O => Phosphatidylglycerol (dihexadecanoyl, n-C16:0) + phosphate  (cytosol)
   Genes: OOFGMAPI_00482 or OOFGMAPI_01480

112. Phosphatidylglycerol synthase (n-C16:1)
   CDP-1,2-dihexadec-9-enoylglycerol + sn-glycerol 3-phosphate(2-) => Phosphatidylglycerophosphate (dihexadec-9-enoyl, n-C16:1) + cytidine 5'-monophosphate(2-) + hydron  (cytosol)
   Genes: OOFGMAPI_02080

113. Phosphatidylglycerol phosphate phosphatase (n-C16:1)
   Phosphatidylglycerophosphate (dihexadec-9-enoyl, n-C16:1) + H2O => Phosphatidylglycerol (dihexadec-9-enoyl, n-C16:1) + phosphate  (cytosol)
   Genes: OOFGMAPI_00482 or OOFGMAPI_01480

114. Phosphatidylglycerol synthase (n-C14:0)
   CDP-1,2-ditetradecanoylglycerol + sn-glycerol 3-phosphate(2-) => Phosphatidylglycerophosphate (ditetradecanoyl, n-C14:0) + cytidine 5'-monophosphate(2-) + hydron  (cytosol)
   Genes: OOFGMAPI_02080

115. Phosphatidylglycerol phosphate phosphatase (n-C14:0)
   Phosphatidylglycerophosphate (ditetradecanoyl, n-C14:0) + H2O => Phosphatidylglycerol (ditetradecanoyl, n-C14:0) + phosphate  (cytosol)
   Genes: OOFGMAPI_00482 or OOFGMAPI_01480

116. Phosphatidylglycerol synthase (n-C18:1)
   CDP-1,2-dioctadec-11-enoylglycerol + sn-glycerol 3-phosphate(2-) => Phosphatidylglycerophosphate (dioctadec-11-enoyl, n-C18:1) + cytidine 5'-monophosphate(2-) + hydron  (cytosol)
   Genes: OOFGMAPI_02080

117. Phosphatidylglycerol phosphate phosphatase (n-C18:1)
   Phosphatidylglycerophosphate (dioctadec-11-enoyl, n-C18:1) + H2O => Phosphatidylglycerol (dioctadec-11-enoyl, n-C18:1) + phosphate  (cytosol)
   Genes: OOFGMAPI_01480 or OOFGMAPI_00482

118. Glycerol-3-phosphate acyltransferase (C18:0)
   Octadecanoyl-ACP (n-C18:0ACP) + sn-glycerol 3-phosphate(2-) => 1-stearoyl-sn-glycero-3-phosphate(2-) + Acyl carrier protein  (cytosol)
   Genes: OOFGMAPI_01217 and OOFGMAPI_04489

119. Glycerol-3-phosphate acyltransferase (C12:0)
   Dodecanoyl-ACP (n-C12:0ACP) + sn-glycerol 3-phosphate(2-) => 1-lauroyl-sn-glycerol 3-phosphate(2-) + Acyl carrier protein  (cytosol)
   Genes: OOFGMAPI_01217 and OOFGMAPI_04489

120. CDP-Diacylglycerol pyrophostatase (n-C12:0)
   CDP-1,2-didodecanoylglycerol + H2O => 1,2-didodecanoyl-sn-glycerol 3-phosphate + cytidine 5'-monophosphate(2-) + 2 hydron  (cytosol)
   Genes: OOFGMAPI_04341

Subsystem: Glycerophospholipid Metabolism